# Sulfur metabolism - Streptomyces sp. JL2001
KEGG pathway stjl00920
Organism: Streptomyces sp. JL2001 (Prokaryotes > Bacteria > Actinomycetota > Streptomyces)
The steps and any description are KEGG's general ones. This genome's genes are matched to them by orthology.
Only part of this genome's gene assignments is listed here.
Class: Metabolism > Energy metabolism

Assimilatory sulfate reduction, sulfate => H2S (module M00176, complete in this genome)
(1) Sulfate <=> Adenylyl sulfate. ATP + Sulfate <=> Diphosphate + Adenylyl sulfate (R00529, EC 2.7.7.4). Catalysed by sulfate adenylyltransferase subunit 2: cysD (ACE1OA_07865), cysD (ACE1OA_11305), cysD (ACE1OA_30920).
(2) Adenylyl sulfate => 3'-Phosphoadenylyl sulfate. ATP + Adenylyl sulfate <=> ADP + 3'-Phosphoadenylyl sulfate (R00509, EC 2.7.1.25). Catalysed by adenylylsulfate kinase: cysC (ACE1OA_07860), cysC (ACE1OA_11310), cysC (ACE1OA_30925).
(3) 3'-Phosphoadenylyl sulfate => Sulfite. Reaction R02021.
(4) Sulfite <=> Hydrogen sulfide. Reaction R00858 or R00859.

Modules complete in this genome
* Assimilatory sulfate reduction, sulfate => H2S (M00176)
